One subsystem of KBase model GCF_001584185.1, a genome-scale metabolic model of Collimonas pratensis: 10 reactions and 11 genes.
The model file names no subsystems; reactions are grouped by the subsystem or pathway that their identifiers have in BiGG, VMH, KEGG or MetaCyc, so a group may be only a fragment of its pathway.

1. 2-Methyl-3-oxopropanoate:NAD+ oxidoreductase (CoA-propanoylating), EC 1.2.1.27
   NAD + CoA + 3-Oxo-2-methylpropanoate ⇌ NADH + CO2 + Propionyl-CoA  (cytosol)
   Genes: CPter91_RS08545 and CPter91_RS25210

2. propanoyl-CoA:oxaloacetate C-propanoyltransferase (thioester-hydrolysing, 1-carboxyethyl-forming), EC 2.3.3.5, 4.1.3.31
   H2O + Oxaloacetate + Propionyl-CoA → CoA + H+ + 2-Methylcitrate  (cytosol)
   Genes: CPter91_RS18940 and CPter91_RS12015

3. 2-Hydroxybutane-1,2,3-tricarboxylate hydro-lyase, EC 4.2.1.79
   2-Methylcitrate ⇌ H2O + cis-2-Methylaconitate  (cytosol)
   Genes: CPter91_RS20085 or CPter91_RS18935

4. (2S,3R)-3-Hydroxybutane-1,2,3-tricarboxylate hydro-lyase, EC 4.2.1.99
   Methylisocitrate ⇌ H2O + cis-2-Methylaconitate  (cytosol)
   Genes: CPter91_RS10575

5. Propanoate:CoA ligase (ADP-forming), EC 6.2.1.13
   ATP + CoA + Propionate ⇌ ADP + Phosphate + Propionyl-CoA  (cytosol)
   Genes: CPter91_RS20080 and CPter91_RS18980

6. (2S,3R)-3-hydroxybutane-1,2,3-tricarboxylate pyruvate-lyase (succinate-forming), EC 4.1.3.30
   Methylisocitrate ⇌ Pyruvate + Succinate  (cytosol)
   Genes: CPter91_RS18945

7. glycerone-phosphate phosphate-lyase (methylglyoxal-forming), EC 4.2.3.3
   Glycerone-phosphate → Phosphate + 2-Oxopropanal  (cytosol)
   Genes: CPter91_RS09635

8. ATP:propanoate adenylyltransferase, EC 6.2.1.1, 6.2.1.17
   PPi + Propionyladenylate → ATP + Propionate  (cytosol)
   Genes: CPter91_RS18980

9. Propionyladenylate:CoA propionyltransferase, EC 6.2.1.1, 6.2.1.17
   CoA + Propionyladenylate → AMP + H+ + Propionyl-CoA  (cytosol)
   Genes: CPter91_RS18980

10. propanoyl-CoA:formate C-propanoyltransferase, EC 2.3.1.-, 2.3.1.54
   CoA + 2-Oxobutyrate → Formate + Propionyl-CoA  (cytosol)

Genes: CPter91_RS08545, CPter91_RS25210, CPter91_RS18940, CPter91_RS12015, CPter91_RS18945, CPter91_RS09635, CPter91_RS18980, CPter91_RS20080, CPter91_RS20085, CPter91_RS18935, CPter91_RS10575

Subsystem: Propanoate metabolism